Phosphonate and phosphinate metabolism in an organism or community that the file does not name
Subsystem of . (ModelSEED/MicrobiomeNotebooks), a genome-scale metabolic model of an organism or community that the file does not name. It holds 4 reactions and 4 genes.
The model file names no subsystems; reactions are grouped by the subsystem or pathway that their identifiers have in BiGG, VMH, KEGG or MetaCyc, so a group may be only a fragment of its pathway.

- Pyruvate + Ciliatine <-> L-Alanine + Phosphonoacetaldehyde in the cytosol. (2-Aminoethyl)phosphonate:pyruvate aminotransferase (EC 2.6.1.37), encoded by OHCFJE_16370.
- H2O + Phosphonoacetaldehyde -> Phosphate + H+ + Acetaldehyde in the cytosol. 2-Phosphonoacetaldehyde phosphonohydrolase (EC 3.11.1.1), encoded by OHCFJE_16375.
- Phosphoenolpyruvate <-> 3-Phosphonopyruvate in the cytosol. Phosphoenolpyruvate 2,3-phosphonomutase (EC 5.4.2.9), encoded by OHCFJE_18905.
- 2 H+ + 3-Phosphonopyruvate -> CO2 + Phosphonoacetaldehyde in the cytosol. 3-phosphonopyruvate carboxy-lyase (EC 4.1.1.82), encoded by OHCFJE_18900.

Genes: OHCFJE_16375, OHCFJE_18900, OHCFJE_16370, OHCFJE_18905